# Sulfur cycle - Hetaerina americana (American ruby spot damselfly)
KEGG pathway hamr01320
Organism: Hetaerina americana (American ruby spot damselfly) (Eukaryotes > Animals > Insects > other Insecta)
Derived from the reference map by orthology, which does not show that the pathway is active here.
Class: Pathway map

Sulfur is one of the six most common chemical elements CHNOPS that constitute living organisms. This map shows a biogeochemical cycle of sulfur compounds and how different microorganisms are responsible for chemical transformations under different environments including atmospheric, hydrospheric and lithospheric environments. Details of chemical reactions and responsible enzymes are shown in map00920 for Sulfur metabolism. Here chemical transformations are represented by KEGG modules, including sulfur reduction from elemental sulfur to hydrogen sulfide by sulfur-reducing bacteria and archaea, sulfide oxidation from hydrogen sulfide to elemental sulfur by sulfur-oxidizing phototrophs, sulfur oxidataion from thiosulfate to sulfate by sulfur-oxidizing chemotrophs, dissimilatory sulfate reduction by sulfate-reducing bacteria and archaea, and assimilatory sulfate reduction by both prokaryotes and eukaryotes excluding animals.

## Reactions
- Sulfate => Adenylyl sulfate. ATP + Sulfate <=> Diphosphate + Adenylyl sulfate (R00529, EC 2.7.7.4). Catalysed by 3'-phosphoadenosine 5'-phosphosulfate synthase: Papss (139701029).
- Adenylyl sulfate => 3'-Phosphoadenylyl sulfate. ATP + Adenylyl sulfate <=> ADP + 3'-Phosphoadenylyl sulfate (R00509, EC 2.7.1.25). Catalysed by 3'-phosphoadenosine 5'-phosphosulfate synthase: Papss.
